iMM904 (cselig/COBRApy_tools): Pentose Phosphate Pathway
Organism: Saccharomyces cerevisiae S288C
13 reactions and 16 genes.

1. Deoxyribokinase (DRBK), EC 2.7.1.15
   ATP + Deoxyribose => 2 Deoxy D ribose 5 phosphate + ADP + H  (cytosol)
   Genes: RBK1 [YCR036W]

2. glucose 6 phosphate dehydrogenase endoplasmic reticulum (G6PDH2er), EC 1.1.1.363, 1.1.1.49
   D Glucose 6 phosphate + NADP+ => 6 phospho D glucono 1 5 lactone + H + Nicotinamide adenine dinucleotide phosphate reduced  (endoplasmic_Reticulum)

3. phosphoglucomutase (PGMT), EC 5.4.2.2
   D Glucose 1 phosphate <=> D Glucose 6 phosphate  (cytosol)
   Genes: PGM1 [YKL127W] or PGM2 [YMR105C]

4. glucose 6 phosphate dehydrogenase (G6PDH2), EC 1.1.1.49
   D Glucose 6 phosphate + NADP+ => 6 phospho D glucono 1 5 lactone + H + Nicotinamide adenine dinucleotide phosphate reduced  (cytosol)
   Genes: ZWF1 [YNL241C]

5. 6 phosphogluconolactonase (PGL), EC 3.1.1.31
   6 phospho D glucono 1 5 lactone + H2O => 6 Phospho D gluconate + H  (cytosol)
   Genes: SOL1 [YNR034W] or SOL3 [YHR163W] or SOL4 [YGR248W] or SOL2 [YCR073W-A]

6. phosphogluconate dehydrogenase (GND), EC 1.1.1.44
   6 Phospho D gluconate + NADP+ => CO2 + Nicotinamide adenine dinucleotide phosphate reduced + D Ribulose 5 phosphate  (cytosol)
   Genes: GND2 [YGR256W] or GND1 [YHR183W]

7. ribulose 5 phosphate 3 epimerase (RPE), EC 5.1.3.1
   D Ribulose 5 phosphate <=> D Xylulose 5 phosphate  (cytosol)
   Genes: RPE1 [YJL121C]

8. transketolase (TKT1), EC 2.2.1.1
   alpha D Ribose 5 phosphate + D Xylulose 5 phosphate <=> Glyceraldehyde 3 phosphate + Sedoheptulose 7 phosphate  (cytosol)
   Genes: TKL2 [YBR117C] or TKL1 [YPR074C]

9. transaldolase (TALA), EC 2.2.1.2
   Glyceraldehyde 3 phosphate + Sedoheptulose 7 phosphate <=> D Erythrose 4 phosphate + D Fructose 6 phosphate  (cytosol)
   Genes: TAL1 [YLR354C] or NQM1 [YGR043C]

10. transketolase (TKT2), EC 2.2.1.1
   D Erythrose 4 phosphate + D Xylulose 5 phosphate <=> D Fructose 6 phosphate + Glyceraldehyde 3 phosphate  (cytosol)
   Genes: TKL1 [YPR074C] or TKL2 [YBR117C]

11. ribose 5 phosphate isomerase (RPI), EC 5.3.1.6
   alpha D Ribose 5 phosphate <=> D Ribulose 5 phosphate  (cytosol)
   Genes: RKI1 [YOR095C]

12. phosphopentomutase (PPM), EC 5.4.2.7
   alpha D Ribose 1 phosphate <=> alpha D Ribose 5 phosphate  (cytosol)
   Genes: PGM1 [YKL127W] or PGM2 [YMR105C]

13. ribokinase (RBK), EC 2.7.1.15
   ATP + D Ribose => ADP + H + alpha D Ribose 5 phosphate  (cytosol)
   Genes: RBK1 [YCR036W]